A KEGG organism pathway
Organism: Luteimicrobium xylanilyticum (Prokaryotes > Bacteria > Actinomycetota > Luteimicrobium)
Derived from the reference map by orthology, which does not show that the pathway is active here.

Reactions:
* Catechol => 2-Hydroxymuconate semialdehyde. Catechol + Oxygen <=> 2-Hydroxymuconate semialdehyde (R00816, EC 1.13.11.2). Catalysed by catechol 2,3-dioxygenase: catE (KDY119_01033).
* 4-Methylcatechol => 2-Hydroxy-5-methyl-cis,cis-muconic semialdehyde. 4-Methylcatechol + Oxygen <=> 2-Hydroxy-5-methyl-cis,cis-muconic semialdehyde (R05295, EC 1.13.11.2). Catalysed by catechol 2,3-dioxygenase: catE.
* trans-Cinnamate => cis-3-(3-Carboxyethenyl)-3,5-cyclohexadiene-1,2-diol. trans-Cinnamate + Oxygen + NADH + H+ <=> cis-3-(3-Carboxyethenyl)-3,5-cyclohexadiene-1,2-diol + NAD+ (R06783, EC 1.14.12.19). Catalysed by 3-phenylpropionate/trans-cinnamate dioxygenase ferredoxin reductase component: hcaD (KDY119_00938), KDY119_01757; 3-phenylpropionate/trans-cinnamate dioxygenase ferredoxin component: KDY119_01594.
* 2,3-Dihydroxytoluene => 2-Hydroxy-6-keto-2,4-heptadienoate. 2,3-Dihydroxytoluene + Oxygen <=> 2-Hydroxy-6-keto-2,4-heptadienoate (R04089, EC 1.13.11.2). Catalysed by catechol 2,3-dioxygenase: catE.
* 3-Vinylcatechol => 2-Hydroxy-6-oxoocta-2,4,7-trienoate. 3-Vinylcatechol + Oxygen <=> 2-Hydroxy-6-oxoocta-2,4,7-trienoate (R05404, EC 1.13.11.2). Catalysed by catechol 2,3-dioxygenase: catE.
* Phenylpropanoate => cis-3-(Carboxy-ethyl)-3,5-cyclo-hexadiene-1,2-diol. Phenylpropanoate + Oxygen + NADH + H+ <=> cis-3-(Carboxy-ethyl)-3,5-cyclo-hexadiene-1,2-diol + NAD+ (R06782, EC 1.14.12.19). Catalysed by 3-phenylpropionate/trans-cinnamate dioxygenase ferredoxin reductase component: hcaD, KDY119_01757; 3-phenylpropionate/trans-cinnamate dioxygenase ferredoxin component: KDY119_01594.
* 1-Hydroxymethylnaphthalene => 1-Naphthaldehyde. 1-Hydroxymethylnaphthalene + NAD+ <=> 1-Naphthaldehyde + NADH + H+ (R06917, EC 1.1.1.1). Catalysed by alcohol dehydrogenase, propanol-preferring: adhP (KDY119_01523), KDY119_02976.
* (2-Naphthyl)methanol => 2-Naphthaldehyde. (2-Naphthyl)methanol + NAD+ <=> 2-Naphthaldehyde + NADH + H+ (R06927, EC 1.1.1.1). Catalysed by alcohol dehydrogenase, propanol-preferring: adhP, KDY119_02976.

The pathway described above: Degradation of aromatic compounds - Luteimicrobium xylanilyticum
KEGG pathway lxl01220
Class: Pathway map

Microorganisms are known to be capable of degrading diverse chemical substances including man-made chemicals in the environment that are mostly aromatic compounds. This diagram illustrates combination patterns of reaction modules for biodegradation of aromatic compounds, consisting of three main types of ring dihydroxylation modules, followed by meta- or ortho-cleavage modules, together with an optional preprocessing module for converting methyl group to carboxyl group on the aromatic ring.
